Peptide metabolism in Lactobacillus rhamnosus ATCC 21052
Subsystem of AGORA2 Lactobacillus rhamnosus ATCC 21052, a genome-scale metabolic model of Lactobacillus rhamnosus ATCC 21052, version 2.01. It holds 18 reactions and 3 genes.
Reactions are grouped by the subsystem they have in other AGORA2 strains.

1. Hydrolysis of L-alanyl-L-aspartate, EC 3.4.11.23
   L-alanyl-L-aspartate + H2O ⇌ L-alanine + L-aspartate  (cytoplasm)
   Genes: HMPREF0541_RS07720 or HMPREF0541_RS06720 or HMPREF0541_RS11115
   MetaNetX MNXR63966

2. Hydrolysis of L-alanyl-L-glutamine, EC 3.4.11.23
   L-alanyl-L-glutamine + H2O ⇌ L-alanine + L-glutamine  (cytoplasm)
   Genes: HMPREF0541_RS07720 or HMPREF0541_RS11115 or HMPREF0541_RS06720
   MetaNetX MNXR63967

3. Hydrolysis of L-alanyl-L-glutamate, EC 3.4.11.23
   L-alanyl-L-glutamate + H2O ⇌ L-alanine + L-glutamate  (cytoplasm)
   Genes: HMPREF0541_RS07720 or HMPREF0541_RS11115 or HMPREF0541_RS06720
   MetaNetX MNXR46338

4. Hydrolysis of L-alanylglycine, EC 3.4.11.23
   L-alanylglycine + H2O ⇌ L-alanine + Glycine  (cytoplasm)
   Genes: HMPREF0541_RS07720 or HMPREF0541_RS11115 or HMPREF0541_RS06720
   MetaNetX MNXR63968

5. Hydrolysis of L-alanyl-L-histidine, EC 3.4.11.23
   L-alanyl-L-histidine + H2O ⇌ L-alanine + L-histidine  (cytoplasm)
   Genes: HMPREF0541_RS07720 or HMPREF0541_RS06720 or HMPREF0541_RS11115
   MetaNetX MNXR63969

6. Hydrolysis of L-alanyl-L-leucine, EC 3.4.11.23
   L-alanyl-L-leucine + H2O ⇌ L-alanine + L-leucine  (cytoplasm)
   Genes: HMPREF0541_RS07720 or HMPREF0541_RS11115 or HMPREF0541_RS06720
   MetaNetX MNXR14387

7. Hydrolysis of L-alanyl-L-threonine, EC 3.4.11.23
   L-alanyl-L-threonine + H2O ⇌ L-alanine + L-threonine  (cytoplasm)
   Genes: HMPREF0541_RS07720 or HMPREF0541_RS11115 or HMPREF0541_RS06720
   MetaNetX MNXR80879

8. Hydrolysis of L-methionyl-L-alanine, EC 3.4.11.23
   H2O + L-methionyl-L-alanine ⇌ L-alanine + L-methionine  (cytoplasm)
   Genes: HMPREF0541_RS07720 or HMPREF0541_RS11115 or HMPREF0541_RS06720
   MetaNetX MNXR80876

9. Hydrolysis of Glycyl-L-methionine, EC 3.4.11.23
   Glycyl-L-methionine + H2O ⇌ Glycine + L-methionine  (cytoplasm)
   Genes: HMPREF0541_RS07720 or HMPREF0541_RS06720 or HMPREF0541_RS11115
   MetaNetX MNXR63965

10. Hydrolysis of Glycyl-L-asparagine, EC 3.4.11.23
   Glycyl-L-asparagine + H2O ⇌ L-asparagine + Glycine  (cytoplasm)
   Genes: HMPREF0541_RS07720 or HMPREF0541_RS11115 or HMPREF0541_RS06720
   MetaNetX MNXR63971

11. Hydrolysis of Glycyl-L-aspartate, EC 3.4.11.23
   Glycyl-L-aspartate + H2O ⇌ L-aspartate + Glycine  (cytoplasm)
   Genes: HMPREF0541_RS07720 or HMPREF0541_RS06720 or HMPREF0541_RS11115
   MetaNetX MNXR63975

12. Hydrolysis of Glycyl-L-glutamine, EC 3.4.11.23
   Glycyl-L-glutamine + H2O ⇌ L-glutamine + Glycine  (cytoplasm)
   Genes: HMPREF0541_RS07720 or HMPREF0541_RS06720 or HMPREF0541_RS11115
   MetaNetX MNXR63972

13. Hydrolysis of Glycyl-L-glutamate, EC 3.4.11.23
   Glycyl-L-glutamate + H2O ⇌ L-glutamate + Glycine  (cytoplasm)
   Genes: HMPREF0541_RS07720 or HMPREF0541_RS11115 or HMPREF0541_RS06720
   MetaNetX MNXR63973

14. Hydrolysis of Glycylleucine, EC 3.4.11.2
   Glycylleucine + H2O ⇌ Glycine + L-leucine  (cytoplasm)
   Genes: HMPREF0541_RS07720 or HMPREF0541_RS11115 or HMPREF0541_RS06720
   MetaNetX MNXR100349

15. Hydrolysis of Glycylphenylalanine, EC 3.4.11.2
   Glycylphenylalanine + H2O ⇌ Glycine + L-phenylalanine  (cytoplasm)
   Genes: HMPREF0541_RS07720 or HMPREF0541_RS06720 or HMPREF0541_RS11115
   MetaNetX MNXR100357

16. Hydrolysis of Prolylglycine, EC 3.4.13.18
   Glycylproline + H2O ⇌ Glycine + L-proline  (cytoplasm)
   Genes: HMPREF0541_RS07720 or HMPREF0541_RS06720 or HMPREF0541_RS11115
   MetaNetX MNXR100360

17. Hydrolysis of Glycyl-L-tyrosine, EC 3.4.11.23
   Glycyl-L-tyrosine + H2O ⇌ Glycine + L-tyrosine  (cytoplasm)
   Genes: HMPREF0541_RS07720 or HMPREF0541_RS06720 or HMPREF0541_RS11115
   MetaNetX MNXR29607

18. Gly-Cys aminopeptidase
   Gly-Cys + H2O → L-cysteine + Glycine  (cytoplasm)
   Genes: HMPREF0541_RS07720 or HMPREF0541_RS06720 or HMPREF0541_RS11115
   MetaNetX MNXR29604